One subsystem of 1544416.3 (emmamglass/ProbioticsAndWomensHealth), a genome-scale metabolic model of Corynebacterium oculi: 37 reactions and 13 genes.
The model file names no subsystems; reactions are grouped by the subsystem or pathway that their identifiers have in BiGG, VMH, KEGG or MetaCyc, so a group may be only a fragment of its pathway.
Gene identifiers with a prefix, such as crd:CRES_0734, appear to be sequence matches in KEGG and can belong to other species.

- ATP + Acetyl-CoA + H2CO3 → Malonyl-CoA + ADP + Phosphate + H+ in the cytosol. ACCOACr (EC 6.4.1.2), encoded by crd:CRES_0734 or cfk:CFRA_02805.
- H+ + Malonyl-CoA + ACP ⇌ CoA + Malonyl-acyl-carrierprotein- in the cytosol. FabD (EC 2.3.1.39, 2.3.1.85, 2.3.1.86), encoded by ccjz:ccrud_04120.
- Butyryl-ACP + Malonyl-acyl-carrierprotein- ⇌ CO2 + 3-Oxohexanoyl-[acp] + ACP in the cytosol. 3-oxo-hexanoyl-[acyl-carrier protein] synthase (EC 2.3.1.179, 2.3.1.180, 2.3.1.41), encoded by fjo:Fjoh_4313 or ccjz:ccrud_04120.
- D-3-Hydroxyhexanoyl-[acp] + NADP ⇌ 3-Oxohexanoyl-[acp] + NADPH in the cytosol. 3-Hydroxyhexanoyl-[Acyl-Carrier Protein] Reductase (EC 1.1.1.100, 2.3.1.85, 2.3.1.86), encoded by cgy:CGLY_09360 or dwd:DSCW_59060 or ccjz:ccrud_04120.
- Octanoyl-ACP + H2O ⇌ octanoate + ACP + H+ in the cytosol. Fatty-Acyl-Acp Hydrolase (N-C8:0) (EC 3.1.2.-, 3.1.2.14), encoded by scu:SCE1572_02745.
- Decanoyl-ACP + H2O ⇌ Decanoate + H+ + ACP in the cytosol. Fatty-Acyl-Acp Hydrolase (N-C10:0) (EC 3.1.2.-, 3.1.2.14), encoded by scu:SCE1572_02745.
- Dodecanoyl-ACP + H2O ⇌ ddca + H+ + ACP in the cytosol. 3.1.2.21-RXN (EC 3.1.2.14), encoded by scu:SCE1572_02745.
- Myristoyl-ACP + Malonyl-acyl-carrierprotein- ⇌ CO2 + 3-oxohexadecanoyl-acp + ACP in the cytosol. 3-oxoacyl-[acyl-carrier-protein] synthase (EC 2.3.1.179, 2.3.1.180, 2.3.1.41), encoded by fjo:Fjoh_4313 or ccjz:ccrud_04120.
- R-3-hydroxypalmitoyl-acyl-carrierprotein- + NADP + 2 H+ ⇌ 3-oxohexadecanoyl-acp + NADPH in the cytosol. (3R)-3-Hydroxypalmitoyl-[acyl-carrier-protein]:NADP+ oxidoreductase (EC 1.1.1.100, 2.3.1.85, 2.3.1.86), encoded by cgy:CGLY_09360 or dwd:DSCW_59060 or ccjz:ccrud_04120.
- Octanoyl-ACP + Malonyl-acyl-carrierprotein- ⇌ CO2 + 3-oxodecanoyl-acp + ACP in the cytosol. 3-oxo-decanoyl-[acyl-carrier protein] synthase (EC 2.3.1.179, 2.3.1.180, 2.3.1.41), encoded by fjo:Fjoh_4313 or ccjz:ccrud_04120.
- (R)-3-Hydroxydecanoyl-[acyl-carrier protein] + NADP ⇌ 3-oxodecanoyl-acp + NADPH + H+ in the cytosol. (3R)-3-Hydroxydecanoyl-[acyl-carrier-protein]:NADP+ oxidoreductase (EC 1.1.1.100, 2.3.1.85, 2.3.1.86), encoded by cgy:CGLY_09360 or dwd:DSCW_59060 or ccjz:ccrud_04120.
- Dodecanoyl-ACP + Malonyl-acyl-carrierprotein- ⇌ CO2 + 3-oxotetradecanoyl-acp + ACP in the cytosol. Beta-Ketoacyl-Acp Synthetase (EC 2.3.1.179, 2.3.1.180, 2.3.1.41), encoded by fjo:Fjoh_4313 or ccjz:ccrud_04120.
- HMA + NADP ⇌ 3-oxotetradecanoyl-acp + NADPH in the cytosol. 3-Oxo-Meristoyl-[Acyl-Carrier Protein] Reductase (EC 1.1.1.100, 2.3.1.85, 2.3.1.86), encoded by cgy:CGLY_09360 or dwd:DSCW_59060 or ccjz:ccrud_04120.
- Hexanoyl-ACP + H+ + Malonyl-acyl-carrierprotein- ⇌ CO2 + 3-oxooctanoyl-acp + ACP in the cytosol. 3-oxo-octanoyl-[acyl-carrier protein] synthase (EC 2.3.1.179, 2.3.1.180, 2.3.1.41), encoded by fjo:Fjoh_4313 or ccjz:ccrud_04120.
- (R)-3-Hydroxyoctanoyl-[acyl-carrier protein] + NADP ⇌ 3-oxooctanoyl-acp + NADPH + H+ in the cytosol. (3R)-3-Hydroxyoctanoyl-[acyl-carrier-protein]:NADP+ oxidoreductase (EC 1.1.1.100, 2.3.1.85, 2.3.1.86), encoded by cgy:CGLY_09360 or dwd:DSCW_59060 or ccjz:ccrud_04120.
- Acetyl-ACP + Malonyl-acyl-carrierprotein- ⇌ CO2 + Acetoacetyl-ACP + ACP in the cytosol. Acetoacetyl-[Acyl-Carrier Protein] Synthase (EC 2.3.1.179, 2.3.1.180, 2.3.1.41), encoded by fjo:Fjoh_4313 or ccjz:ccrud_04120.
- (R)-3-Hydroxybutanoyl-[acyl-carrier protein] + NADP ⇌ Acetoacetyl-ACP + NADPH in the cytosol. (3R)-3-Hydroxybutanoyl-[acyl-carrier protein]:NADP+ oxidoreductase (EC 1.1.1.100, 2.3.1.85, 2.3.1.86), encoded by cgy:CGLY_09360 or dwd:DSCW_59060 or ccjz:ccrud_04120.
- Decanoyl-ACP + Malonyl-acyl-carrierprotein- ⇌ CO2 + 3-oxododecanoyl-acp + ACP in the cytosol. 3-oxo-dodecanoyl-[acyl-carrier protein] synthase (EC 2.3.1.179, 2.3.1.180, 2.3.1.41), encoded by fjo:Fjoh_4313 or ccjz:ccrud_04120.
- D-3-Hydroxydodecanoyl-[acp] + NADP ⇌ 3-oxododecanoyl-acp + NADPH in the cytosol. 3-Oxo-Dodecanoyl-[Acyl-Carrier Protein] Reductase (EC 1.1.1.100, 2.3.1.85, 2.3.1.86), encoded by cgy:CGLY_09360 or dwd:DSCW_59060 or ccjz:ccrud_04120.
- hexadecanoyl-acp + H+ + Malonyl-acyl-carrierprotein- ⇌ 3-Oxostearoyl-[acp] + CO2 + ACP in the cytosol. 3-Oxoacyl-[Acyl-Carrier-Protein] Synthase Homolog (EC 2.3.1.-, 2.3.1.179, 2.3.1.41), encoded by fjo:Fjoh_4313 or ccjz:ccrud_04120.
- Acetyl-CoA + ACP ⇌ CoA + Acetyl-ACP in the cytosol. 3-oxoacyl-[acyl-carrier-protein] synthase III, beta-ketoacyl-ACP synthase III / 3-ketoacyl-acyl carrier protein synthase III (KAS III) (EC 2.3.1.179, 2.3.1.180, 2.3.1.38), encoded by ccjz:ccrud_04120.
- H2O + hexadecanoyl-acp ⇌ Palmitate + ACP in the cytosol. Oleoyl-[acyl-carrier-protein] hydrolase (EC 2.3.1.85, 3.1.2.14), no gene assigned.
- Palmitate + ATP + CoA → PPi + AMP + H+ + Palmitoyl-CoA in the cytosol. Acyl-Coenzyme A Ligase (EC 6.2.1.3), encoded by acj:ACAM_1430 or rbs:RHODOSMS8_00088 or cfk:CFRA_08735 or ccz:CCALI_01952 or mmai:sS8_3185 or cmq:B840_01470.
- NAD + Dodecanoyl-ACP ⇌ (2E)-Dodecenoyl-[acp] + NADH + 2 H+ in the cytosol. Trans Dodec-2-Enoyl-[Acp] Reductase (EC 1.3.1.9, 2.3.1.86), encoded by ccjz:ccrud_04120.
- D-3-Hydroxydodecanoyl-[acp] ⇌ H2O + (2E)-Dodecenoyl-[acp] in the cytosol. Fatty-Acid Synthase (EC 2.3.1.85, 2.3.1.86, 4.2.1.58), encoded by ccjz:ccrud_04120.
- NAD + Decanoyl-ACP ⇌ (2E)-Decenoyl-[acp] + NADH + 2 H+ in the cytosol. 2enoyl-acp reductase (c10:0) (EC 1.3.1.9, 2.3.1.86), encoded by ccjz:ccrud_04120.
- (R)-3-Hydroxydecanoyl-[acyl-carrier protein] ⇌ H2O + H+ + (2E)-Decenoyl-[acp] in the cytosol. Fatty-Acid Synthase (EC 2.3.1.85, 2.3.1.86, 4.2.1.58), encoded by ccjz:ccrud_04120.
- (R)-3-Hydroxyoctanoyl-[acyl-carrier protein] ⇌ (2E)-Octenoyl-[acp] + H2O in the cytosol. Fatty-Acid Synthase (EC 2.3.1.85, 2.3.1.86, 4.2.1.58), encoded by ccjz:ccrud_04120.
- NAD + Octanoyl-ACP ⇌ NADH + H+ + (2E)-Octenoyl-[acp] in the cytosol. Trans Oct-2-Enoyl-[Acp] Reductase (EC 1.3.1.9, 2.3.1.86), encoded by ccjz:ccrud_04120.
- HMA ⇌ (2E)-Tetradecenoyl-[acp] + H2O in the cytosol. Fatty-Acid Synthase (EC 2.3.1.85, 2.3.1.86, 4.2.1.59), encoded by ccjz:ccrud_04120.
- NAD + Myristoyl-ACP ⇌ NADH + 2 H+ + (2E)-Tetradecenoyl-[acp] in the cytosol. C-acyltransferase(decarboxylating, oxoacyl- and enoyl-reducing) (EC 1.3.1.9, 2.3.1.86), encoded by ccjz:ccrud_04120.
- NAD + hexadecanoyl-acp ⇌ (2E)-Hexadecenoyl-[acp] + NADH + H+ in the cytosol. 2enoyl-acp reductase (c16:0) (EC 1.3.1.9, 2.3.1.86), encoded by ccjz:ccrud_04120.
- 2 H+ + R-3-hydroxypalmitoyl-acyl-carrierprotein- ⇌ H2O + (2E)-Hexadecenoyl-[acp] in the cytosol. Fatty-Acid Synthase (EC 2.3.1.85, 2.3.1.86, 4.2.1.61), encoded by ccjz:ccrud_04120.
- NAD + Hexanoyl-ACP ⇌ (2E)-Hexenoyl-[acp] + NADH + H+ in the cytosol. Trans Hex-2-Enoyl-[Acp]-Reductase (EC 1.3.1.9, 2.3.1.86), encoded by ccjz:ccrud_04120.
- D-3-Hydroxyhexanoyl-[acp] ⇌ H2O + (2E)-Hexenoyl-[acp] in the cytosol. Fatty-Acid Synthase (EC 2.3.1.85, 2.3.1.86, 4.2.1.58), encoded by ccjz:ccrud_04120.
- NAD + Butyryl-ACP ⇌ But-2-enoyl-[acyl-carrier protein] + NADH + 2 H+ in the cytosol. 2enoyl-acp reductase (c4:0) (EC 1.3.1.9, 2.3.1.86), encoded by ccjz:ccrud_04120.
- (R)-3-Hydroxybutanoyl-[acyl-carrier protein] ⇌ H2O + But-2-enoyl-[acyl-carrier protein] in the cytosol. Crotonoyl-[Acyl-Carrier-Protein] Hydratase (EC 4.2.1.58), encoded by ccjz:ccrud_04120.

Genes: crd:CRES_0734, cfk:CFRA_02805, cgy:CGLY_09360, dwd:DSCW_59060, ccjz:ccrud_04120, scu:SCE1572_02745, acj:ACAM_1430, rbs:RHODOSMS8_00088, cfk:CFRA_08735, ccz:CCALI_01952, mmai:sS8_3185, cmq:B840_01470, fjo:Fjoh_4313

Subsystem: Fatty acid biosynthesis